Exchange/demand reaction in Bacillus atrophaeus ATCC 9372 2
Subsystem of AGORA2 Bacillus atrophaeus ATCC 9372 2, a genome-scale metabolic model of Bacillus atrophaeus ATCC 9372 2, version 2.01. It holds 198 reactions and 131 genes.

1. Demand for ATP, Cytosolic (DM_atp_c_)
   ATP + H2O → ADP + H+ + phosphate  (cytosol)
   MetaNetX MNXR892

2. DNA replication (dreplication)
   → DNA replication  (cytosol)
   Genes: BATR722_RS14735 and BATR722_RS14785 and unknown gene and BATR722_RS05775 and (BATR722_RS02090 or WP_013390513.1) and WP_013390487.1 and BATR722_RS07560 and BATR722_RS03425 and BATR722_RS03420 and (BATR722_RS07355 or BATR722_RS17245) and (BATR722_RS14755 or WP_003326031.1) and BATR722_RS09950 and BATR722_RS07565 and BATR722_RS14730 and BATR722_RS09120 and BATR722_RS09955 and BATR722_RS02175 and BATR722_RS02290 and (ssbA [WP_003326057.1] or WP_003326616.1 or BATR722_RS01190 or BATR722_RS14640) and BATR722_RS15440 and BATR722_RS15315 and (BATR722_RS07835 or WP_004429575.1 or BATR722_RS14260 or WP_004429504.1 or BATR722_RS08950) and (WP_010790566.1 or BATR722_RS14760)

3. Protein biosynthesis (pbiosynthesis)
   → Protein biosynthesis  (cytosol)
   Genes: BATR722_RS16490 and (WP_010788572.1 or BATR722_RS02280) and BATR722_RS16440 and (BATR722_RS08275 or BATR722_RS16605) and BATR722_RS16475 and (BATR722_RS09985 or BATR722_RS15220) and BATR722_RS16445 and BATR722_RS16500 and BATR722_RS16640 and BATR722_RS01805 and (WP_003328559.1 or BATR722_RS05585) and BATR722_RS05740 and BATR722_RS15300 and BATR722_RS16495 and BATR722_RS02235 and BATR722_RS15120 and BATR722_RS16515 and BATR722_RS16580 and BATR722_RS16385 and BATR722_RS16480 and BATR722_RS16525 and BATR722_RS05255 and BATR722_RS09505 and BATR722_RS09980 and BATR722_RS16395 and BATR722_RS02130 and BATR722_RS14635 and BATR722_RS16520 and BATR722_RS15255 and BATR722_RS09430 and BATR722_RS16485 and BATR722_RS15595 and BATR722_RS16585 and BATR722_RS16430 and BATR722_RS09510 and BATR722_RS14465 and BATR722_RS16350 and BATR722_RS16465 and BATR722_RS16450 and (BATR722_RS16455 or BATR722_RS17530) and BATR722_RS15940 and BATR722_RS16550 and BATR722_RS16505 and BATR722_RS16435 and BATR722_RS16575 and BATR722_RS05245 and BATR722_RS15125 and BATR722_RS18790 and BATR722_RS02155 and BATR722_RS00665 and (BATR722_RS00130 or BATR722_RS15665) and BATR722_RS16545 and BATR722_RS08970 and BATR722_RS16390 and BATR722_RS16425 and BATR722_RS05320 and BATR722_RS05510 and BATR722_RS14725 and BATR722_RS02430 and BATR722_RS16470 and BATR722_RS07135 and BATR722_RS16510 and BATR722_RS08975 and BATR722_RS09115 and BATR722_RS16375 and BATR722_RS15250 and BATR722_RS01900 and unknown gene and BATR722_RS09990 and BATR722_RS16345 and BATR722_RS14645 and BATR722_RS16630 and BATR722_RS09045 and BATR722_RS14820 and BATR722_RS16460 and (BATR722_RS16150 or BATR722_RS00795) and BATR722_RS02605

4. RNA transcription (rtranscription)
   → RNA transcription  (cytosol)
   Genes: BATR722_RS16565 and BATR722_RS07180 and BATR722_RS01845 and BATR722_RS14400 and BATR722_RS14405 and BATR722_RS16380 and BATR722_RS16560 and unknown gene and BATR722_RS02135 and (WP_003328975.1 or BATR722_RS02180 or WP_003328307.1) and (rnpA [WP_003326040.1] or BATR722_RS14720) and (rpoD [WP_004429506.1] or BATR722_RS08945) and unknown gene

Boundary reactions, cytosol, leaves the system: 2-(Hydroxymethyl)phenol; 4-Hydroxy-benzyl alcohol; 5-deoxyribose; 5-Methylthio-D-ribose; S-Adenosyl-4-methylthio-2-oxobutanoate; Hydroquinone; Sodium; Biotin; 5-Deoxyadenosine; teichuronic acid (GlcA + GalNac, 45 repeating unit); [ThiS protein].

Boundary reactions, cytosol, both ways: 4,5-dihydroxy-2,3-pentanedione; Produced biomass; Peptidoglycan polymer (n-1 subunits); Sulfur; Thiocarboxy-[ThiS protein].

Boundary reactions, extracellular space, both ways: 2-Dehydro-3-deoxy-D-gluconate; 4-Aminobutanoate; 4-Amino-5-hydroxymethyl-2-methylpyrimidine; 5-Aminosalicylic Acid (Mesalamine); 7-Aminoclonazepam; chenodeoxycholate; L-cysteate(1-); Acetate; N-Acetyl-5-Aminosalicylic Acid; N-acetyl-D-glucosamine; N-Acetylisoniazid; (R)-Acetoin; Adenosylcobalamin; 2-Oxoglutarate; D-alanine; L-alanine; L-alanyl-L-aspartate; L-alanyl-L-glutamine; L-alanyl-L-glutamate; L-alanylglycine; L-alanyl-L-histidine; L-alanyl-L-leucine; L-alanyl-L-threonine; Allantoin; 7-Amino Nitrozepam; L-arabinose; Arabinotriose; Arbutin; L-arginine; Arsenobetaine; arsenite; arsenate; L-aspartate; (R)-3-hydroxybutyrate; Biotin; butanesulfonate; benzoate; Benzamide; calcium(2+); Cob(I)alamin; Cob(II)alamin; Cadmium; cellobiose; L-cysteinylglycine; Chloramphenicol; Choline; Cholate; Choline sulfate; Citrate; Chloride; Carbon dioxide; Co2+; L-Carnitine; chromate; cytosine; crotonobetaine; Cu2+; Clonazepam; deoxycholic acid; Dextrin; Gemcitabine; 2,2-Difluorodeoxyuridine; glycochenodeoxycholate; 2-deoxy-D-ribose; ethanesulfonate; Fe3+; Ferrichrome; Folate; Formate; D-Fructose; Fumarate; D-Galactose; D-Galactarate; galactitol; D-Glucosamine; gamma-butyrobetaine; glycocholate; D-glucose; D-gluconate; D-glucarate(2-); L-glutamine; L-glutamate; Glycine; Glycyl-L-asparagine; Glycyl-L-aspartate; glycine betaine; Glycerol; Glycerol 3-phosphate; Gly-Cys; Glycyl-L-glutamine; Glycyl-L-glutamate; Glycylleucine; Glycyl-L-methionine; Glycylphenylalanine; Glycylproline; Glycyl-L-tyrosine; proton; Water; hexanesulfonate; Hg2+; L-histidine; Hypoxanthine; L-isoleucine; myo-inositol; Isethionic acid; Isoniazid; potassium; L-lactate; Lactulose; Lactose; L-leucine; L-lysine; L-malate; Maltose; Maltohexaose; maltotriose; D-Mannose; mannotriose (beta-1,4); Melibiose; D-Methionine; L-methionine; L-methionyl-L-alanine; L-methionine-R-sulfoxide; L-Methionine Sulfoxide; magnesium; Mn2+; D-Mannitol; Molybdate; 3-(n-Morpholino)Propanesulfonic Acid; Menaquinone 8; methanesulfonate; Sodium; Nicotinate; Nitrosochloramphenicol; Ammonium; Nitrite; Nitrate; Nitrazepam, Benzalin, Neozepam; O2; octadecanoate (n-C18:0); Ornithine; oxalate(2-); Lead; Protoheme; hydrogenphosphate; Pimelate; (R)-Pantothenate; Diphosphate; L-proline; R406.

Boundary reactions, extracellular space, both ways: R788 (Fostamatinib); D-ribose; Riboflavin; Salicin; D-glucitol; L-Sorbitol (iMM904); D-serine; L-serine; Siroheme; sulfate; starch, structure 1 (1,6-{7[1,4-Glc], 4[1,4-Glc]}); starch, structure 2 (1,6-{2[1,4-Glc], [1,4-Glc]}); Stachyose; Succinate; Sucrose; sulfoacetate; Taurine; taurocholate; taurochenodeoxycholate; Taurodeoxycholic acid; Thiamin; Trehalose; L-tryptophan; uracil; L-valine; Xanthine; aldehydo-D-xylose; Zinc.